One subsystem of SRR9205708.asm1 (Gibbons-Lab/2021_microbiome_course_data), a genome-scale metabolic model of an organism or community that the file does not name: 55 reactions and 42 genes.
The model file names no subsystems; reactions are grouped by the subsystem or pathway that their identifiers have in BiGG, VMH, KEGG or MetaCyc, so a group may be only a fragment of its pathway.

reaction | equation | compartment | EC | gene rule | PMID
Calcium / sodium antiporter (1:1) | Calcium [cytosol] + Sodium [periplasm] <=> Calcium [periplasm] + Sodium [cytosol] | several | - | k141_99_169 | -
Cobalt (Co+2) ABC transporter (periplasm) | ATP [cytosol] + Co2+ [cytosol] + H2O [cytosol] => ADP [cytosol] + Co2+ [periplasm] + H+ [cytosol] + Phosphate [cytosol] | several | - | k141_34_14 | -
Copper (Cu+2) ABC transporter (periplasm) | ATP [cytosol] + Copper [cytosol] + H2O [cytosol] => ADP [cytosol] + Copper [periplasm] + H+ [cytosol] + Phosphate [cytosol] | several | 3.6.3.4 | k141_152_45 or k141_34_14 | -
23dhbsz3  Fe III import | 2-3-dihydroxybenzoylserine trimer-Fe-III [extracellular space] + H+ [periplasm] => 2-3-dihydroxybenzoylserine trimer-Fe-III [periplasm] + H+ [cytosol] | several | - | k141_108_45 | -
23dhbsz3 Fe III transport via ABC system periplasm | ATP [cytosol] + 2-3-dihydroxybenzoylserine trimer-Fe-III [periplasm] + H2O [cytosol] => ADP [cytosol] + 2-3-dihydroxybenzoylserine trimer-Fe-III [cytosol] + H+ [cytosol] + Phosphate [cytosol] | several | - | k141_147_15 and k141_16_64 and k141_82_19 | -
Fe3dhbzs3 Fe III reduction and offloading | FADH2 + 2 2-3-dihydroxybenzoylserine trimer-Fe-III => 2 2-3-dihydroxybenzoylserine trimer + FAD + 2 Fe2+ + 4 H+ | cytosol | - | - | -
23DHBS polymer hydrolase | 2-3-dihydroxybenzoylserine trimer + H2O => 2-3-dihydroxybenzoylserine dimer + 2,3-dihydroxybenzoylserine + H+ | cytosol | - | - | -
23DHBS polymer hydrolase | 2-3-dihydroxybenzoylserine dimer + H2O => 2 2,3-dihydroxybenzoylserine + H+ | cytosol | - | - | -
Ferroxidase | 4 Fe2+ + 4 H+ + O2 => 4 Iron (Fe3+) + 2 H2O | cytosol | 1.16.3.1 | k141_69_28 | -
Iron (II) transport via ABC system (periplasm) | ATP [cytosol] + Fe2+ [periplasm] + H2O [cytosol] => ADP [cytosol] + Fe2+ [cytosol] + H+ [cytosol] + Phosphate [cytosol] | several | - | k141_117_46 or k141_36_8 | -
Iron (II) transport in via proton symport (periplasm) | Fe2+ [periplasm] + H+ [periplasm] => Fe2+ [cytosol] + H+ [cytosol] | several | - | k141_9_9 | -
Iron transport from ferric-dicitrate via ABC system (periplasm) | ATP [cytosol] + Fe(III)dicitrate [periplasm] + H2O [cytosol] => ADP [cytosol] + 2 Citrate [cytosol] + Iron (Fe3+) [cytosol] + H+ [cytosol] + Phosphate [cytosol] | several | - | k141_147_14 or (k141_147_15 and k141_161_62) or (k141_147_15 and k141_82_19 and k141_82_20) | -
Fe-enterobactin transport via ABC system (periplasm) | ATP [cytosol] + Fe-enterobactin [periplasm] + H2O [cytosol] => ADP [cytosol] + Fe-enterobactin [cytosol] + H+ [cytosol] + Phosphate [cytosol] | several | 3.6.3.34 | (k141_147_15 and k141_82_19) or (k141_147_15 and k141_16_64 and k141_82_19) | -
Fe-enterobactin reduction (Fe(III)-unloading) | 2 Fe-enterobactin + Reduced FMN => 2 Enterochelin + 2 Fe2+ + FMN C17H19N4O9P + 2 H+ | cytosol | - | - | -
Enterochelin transport (secretion periplasm) | Enterochelin [periplasm] + H+ [periplasm] => Enterochelin [extracellular space] + H+ [cytosol] | several | - | - | -
Ferroxidase | 4 Fe2+ + 4 H+ + O2 => 4 Iron (Fe3+) + 2 H2O | periplasm | 1.16.3.1 | - | -
Iron (III) transport via ABC system (periplasm to cytoplasm) | ATP [cytosol] + Iron (Fe3+) [periplasm] + H2O [cytosol] => ADP [cytosol] + Iron (Fe3+) [cytosol] + H+ [cytosol] + Phosphate [cytosol] | several | 3.6.3.30 | k141_135_94 | -
Mercury (Hg+2) ABC transporter (periplasm) | ATP [cytosol] + H2O [cytosol] + Mercury charged 2 [cytosol] => ADP [cytosol] + H+ [cytosol] + Mercury charged 2 [periplasm] + Phosphate [cytosol] | several | - | k141_34_14 | -
Magnesium (+2) transport in via diffusion | Magnesium [periplasm] => Magnesium [cytosol] | several | - | k141_117_7 | -
Magnesium (Mg+2) ABC transporter (ubtake, periplasm) | ATP [cytosol] + H2O [cytosol] + Magnesium [periplasm] => ADP [cytosol] + H+ [cytosol] + Magnesium [cytosol] + Phosphate [cytosol] | several | 3.6.3.2 | k141_117_7 or k141_49_22 | -
Manganese Mn2 transport via ABC system periplasm | ATP [cytosol] + H2O [cytosol] + Manganese [periplasm] => ADP [cytosol] + H+ [cytosol] + Manganese [cytosol] + Phosphate [cytosol] | several | 3.6.3.35 | k141_117_46 or k141_45_14 or k141_71_16 | -
Nitrious oxide transport (diffusion) | Nitrous oxide [periplasm] <=> Nitrous oxide [cytosol] | several | - | none (spontaneous) | -
Sodium proton antiporter (H:NA is 2) (periplasm) | 2 H+ [periplasm] + Sodium [cytosol] => 2 H+ [cytosol] + Sodium [periplasm] | several | - | k141_9_14 | -
Sodium transport out via proton antiport (cytoplasm to periplasm) | H+ [periplasm] + Sodium [cytosol] => H+ [cytosol] + Sodium [periplasm] | several | - | k141_40_33 or k141_83_9 or k141_88_6 | -
Ammonia reversible transport (periplasm) | Ammonium [periplasm] <=> Ammonium [cytosol] | several | - | none (spontaneous) | -
O2 transport via diffusion (periplasm) | O2 [periplasm] <=> O2 [cytosol] | several | - | none (spontaneous) | -
Phosphate export via facillated diffusion (periplasm) | Phosphate [cytosol] => Phosphate [periplasm] | several | - | k141_49_24 | -
Salmochelin s2 Fe III import | H+ [periplasm] + Salmochelin-S2-Fe-III [extracellular space] => H+ [cytosol] + Salmochelin-S2-Fe-III [periplasm] | several | - | k141_152_9 | -
Salmochelin s2 Fe III transport via ABC system periplasm | ATP [cytosol] + H2O [cytosol] + Salmochelin-S2-Fe-III [periplasm] => ADP [cytosol] + H+ [cytosol] + Phosphate [cytosol] + Salmochelin-S2-Fe-III [cytosol] | several | - | (k141_147_15 and k141_82_19) or (k141_147_15 and k141_16_64 and k141_82_19) | -
Salmochelin s2 Fe III reduction and offloading | Reduced FMN + 2 Salmochelin-S2-Fe-III => 2 Fe2+ + FMN C17H19N4O9P + 4 H+ + 2 Salmochelin-S2 | cytosol | - | - | -
Salmochelin s2 hydrolase | H2O + Salmochelin-S2 => Salmochelin-S1 + Salmochelin-SX | cytosol | - | - | -
Salmochelin s1 hydrolase | H2O + Salmochelin-S1 => 2,3-dihydroxybenzoylserine + Salmochelin-SX + H+ | cytosol | - | - | -
Salmochelin S4 Fe III transport via ABC system periplasm | ATP [cytosol] + H2O [cytosol] + Salmochelin-S4-Fe-III [periplasm] => ADP [cytosol] + H+ [cytosol] + Phosphate [cytosol] + Salmochelin-S4-Fe-III [cytosol] | several | - | (k141_147_15 and k141_82_19) or (k141_147_15 and k141_16_64 and k141_82_19) | -
Salmochelin S4 Fe III reduction Fe III unloading | FADH2 + 2 Salmochelin-S4-Fe-III => FAD + 2 Fe2+ + 4 H+ + 2 Salmochelin-S4 | cytosol | - | - | -
Salmochelin S4 transport secretion periplasm | H+ [periplasm] + Salmochelin-S4 [periplasm] => H+ [cytosol] + Salmochelin-S4 [extracellular space] | several | - | - | -
Selenite transport via diffusion, cytosol | Selenite [extracellular space] <=> Selenite [cytosol] | several | - | - | -
Selenatenate transport via ABC system (periplasm) | ATP [cytosol] + H2O [cytosol] + Selenate [periplasm] => ADP [cytosol] + H+ [cytosol] + Phosphate [cytosol] + Selenate [cytosol] | several | - | k141_105_7 or k141_45_14 or k141_87_16 | -
SELt | Selenate [extracellular space] <=> Selenate [cytosol] | several | - | - | -
Selenate transport via proton symport (periplasm) | 2 H+ [periplasm] + Selenate [periplasm] => 2 H+ [cytosol] + Selenate [cytosol] | several | - | k141_45_14 | -
Selenite ABC transporter (periplasm) | ATP [cytosol] + H2O [cytosol] + Selenite [periplasm] => ADP [cytosol] + H+ [cytosol] + Phosphate [cytosol] + Selenite [cytosol] | several | - | k141_45_14 | -
Selenite transport via proton symport (periplasm) | H+ [periplasm] + Selenite [periplasm] => H+ [cytosol] + Selenite [cytosol] | several | - | k141_45_14 | -
Sulfate transport in via proton symport (periplasm to cytoplasm) | H+ [periplasm] + Sulfate [periplasm] => H+ [cytosol] + Sulfate [cytosol] | several | - | k141_51_2 | -
Sulfate transport via ABC system (periplasm) | ATP [cytosol] + H2O [cytosol] + Sulfate [periplasm] => ADP [cytosol] + H+ [cytosol] + Phosphate [cytosol] + Sulfate [cytosol] | several | 3.6.3.25 | k141_45_14 or k141_83_27 or k141_87_16 or (k141_133_38 and k141_87_16) | -
Thiosulfate transport via ABC system (periplasm) | ATP [cytosol] + H2O [cytosol] + Thiosulfate [periplasm] => ADP [cytosol] + H+ [cytosol] + Phosphate [cytosol] + Thiosulfate [cytosol] | several | 3.6.3.25 | k141_45_14 or k141_87_16 or (k141_133_38 and k141_87_16) | -
Cadmium (Cd+2) ABC transporter (periplasm) | ATP [cytosol] + Cadmium [cytosol] + H2O [cytosol] => ADP [cytosol] + Cadmium [periplasm] + H+ [cytosol] + Phosphate [cytosol] | several | 3.6.3.3, 3.6.3.46 | k141_34_14 | -
Cadmium (+2) transport in via permease (no H+) | Cadmium [periplasm] => Cadmium [cytosol] | several | - | - | -
Chloride transport out via proton antiport (2:1) (periplasm) | 2 Chloride [cytosol] + H+ [periplasm] => 2 Chloride [periplasm] + H+ [cytosol] | several | - | k141_16_69 or k141_61_19 | -
Chloride ion transport in via diffusion (periplasm) | Chloride [periplasm] => Chloride [cytosol] | several | - | - | -
Potassium ABC transporter (periplasm) | ATP [cytosol] + H2O [cytosol] + Potassium [periplasm] => ADP [cytosol] + H+ [cytosol] + Potassium [cytosol] + Phosphate [cytosol] | several | 3.6.3.10, 3.6.3.12 | (k141_93_14 and k141_93_15) or (k141_93_14 and k141_93_15 and k141_93_16) or (k141_93_14 and k141_93_15 and k141_93_16 and k141_93_18) | -
Potassium transport out via proton antiport (periplasm) | H+ [periplasm] + Potassium [cytosol] => H+ [cytosol] + Potassium [periplasm] | several | - | k141_139_28 or k141_158_14 or k141_40_33 or k141_76_6 or k141_88_6 | -
Potassium transport in via proton symport (periplasm) | H+ [periplasm] + Potassium [periplasm] => H+ [cytosol] + Potassium [cytosol] | several | - | k141_139_18 or k141_16_71 or (k141_139_18 and k141_139_19) | -
Nickle (Ni+2) ABC transporter (periplasm) | ATP [cytosol] + H2O [cytosol] + Nickel [cytosol] => ADP [cytosol] + H+ [cytosol] + Nickel [periplasm] + Phosphate [cytosol] | several | 3.6.3.24 | k141_34_14 | -
Nickel transport via ABC system (uptake, periplasm) | ATP [cytosol] + H2O [cytosol] + Nickel [periplasm] => ADP [cytosol] + H+ [cytosol] + Nickel [cytosol] + Phosphate [cytosol] | several | 3.6.3.24 | k141_105_7 | -
Zinc (Zn+2) ABC transporter, efflux (periplasm) | ATP [cytosol] + H2O [cytosol] + Zinc [cytosol] => ADP [cytosol] + H+ [cytosol] + Phosphate [cytosol] + Zinc [periplasm] | several | 3.6.3.5 | k141_34_14 | -
Zinc (Zn+2) transport via ABC system (periplasm) | ATP [cytosol] + H2O [cytosol] + Zinc [periplasm] => ADP [cytosol] + H+ [cytosol] + Phosphate [cytosol] + Zinc [cytosol] | several | 3.6.3.5 | k141_45_14 or k141_71_16 or (k141_117_46 and k141_71_16) | -

Subsystem: Inorganic Ion Transport and Metabolism